Cardiolipin Biosynthesis CL(10:0/i-13:0/17:0/24:0) (SMP0180709, PW182401)

Organism: Homo sapiens
Category: Metabolic

Description
Cardiolipin (CL) is an important component of the inner mitochondrial membrane where it constitutes about 20% of the total lipid composition. It is essential for the optimal function of numerous enzymes that are involved in mitochondrial energy metabolism (Wikipedia). Cardiolipin biosynthesis occurs mainly in the mitochondria, but there also exists an alternative synthesis route for CDP-diacylglycerol that takes place in the endoplasmic reticulum. This second route may supplement this pathway. All membrane-localized enzymes are coloured dark green in the image. First, dihydroxyacetone phosphate (or glycerone phosphate) from glycolysis is used by the cytosolic enzyme glycerol-3-phosphate dehydrogenase [NAD(+)] to synthesize sn-glycerol 3-phosphate. Second, the mitochondrial outer membrane enzyme glycerol-3-phosphate acyltransferase esterifies an acyl-group to the sn-1 position of sn-glycerol 3-phosphate to form 1-acyl-sn-glycerol 3-phosphate (lysophosphatidic acid or LPA). Third, the enzyme 1-acyl-sn-glycerol-3-phosphate acyltransferase converts LPA into phosphatidic acid (PA or 1,2-diacyl-sn-glycerol 3-phosphate) by esterifying an acyl-group to the sn-2 position of the glycerol backbone. PA is then transferred to the inner mitochondrial membrane to continue cardiolipin synthesis. Fourth, magnesium-dependent phosphatidate cytidylyltransferase catalyzes the conversion of PA into CDP-diacylglycerol. Fifth, CDP-diacylglycerol--glycerol-3-phosphate 3-phosphatidyltransferase synthesizes phosphatidylglycerophosphate (PGP). Sixth, phosphatidylglycerophosphatase and protein-tyrosine phosphatase dephosphorylates PGP to form phosphatidylglycerol (PG). Last, cardiolipin synthase catalyzes the synthesis of cardiolipin by transferring a phosphatidyl group from a second CDP-diacylglycerol to PG. It requires a divalent metal cation cofactor.

References
PMID 16678169, PMID 21173190, PMID 22409430, PMID 16460752, PMID 24549054, PMID 7772607, PMID 14702039, PMID 17974005